Channel-type facilitator in an organism or community that the file does not name
Subsystem of LC1_DRAFT (liandut/iAL1080_ModelQCer), a genome-scale metabolic model of an organism or community that the file does not name. It holds 3 reactions and 11 genes.
The model file names no subsystems; reactions are grouped by the subsystem or pathway that their identifiers have in BiGG, VMH, KEGG or MetaCyc, so a group may be only a fragment of its pathway.

- H+ [extracellular space] + Potassium [cytosol] => H+ [cytosol] + Potassium [extracellular space]. Potassium transport out via proton antiport, encoded by EHJ91246_1 or EHJ92409_1 or EHJ92411_1 or EHJ92412_1 or EHJ92413_1 or EHJ92414_1. Rhea 29467, 29468; MetaNetX MNXR100939.
- Nitrite [cytosol] <=> Nitrite [extracellular space]. Nitrite transport, extracellular, encoded by EHJ93091_1 or EHJ93206_1 or EHJ93344_1. Rhea 28983, 28984; MetaNetX MNXR101912.
- Zinc [extracellular space] => Zinc [cytosol]. Cation Diffusion Facilitator (Cdf) Tcdb:2.A.4.2.3, encoded by EHJ92790_1 or EHJ94295_1.

Genes: EHJ91246_1, EHJ92409_1, EHJ92411_1, EHJ92412_1, EHJ92413_1, EHJ92414_1, EHJ93091_1, EHJ93206_1, EHJ93344_1, EHJ92790_1, EHJ94295_1